guanosine nucleotides less_thanigreater_thande novoless_than/igreater_than biosynthesis in an organism or community that the file does not name
Subsystem of Oxford Tomato Core Model (ljs1002/Shameer-et-al-Predicting-metabolism-during-growth-by-osmotic-cell-expansion), a genome-scale metabolic model of an organism or community that the file does not name. It holds 9 reactions.

- 0.3 IMP + H2O + 0.7 aIMP + NAD => 0.93 XANTHOSINE-5-PHOSPHATE + 0.07 aXANTHOSINE-5-PHOSPHATE + 1.63 H+ + NADH in the cytoplasm. IMP-DEHYDROG-RXN:NIL (EC 1.1.1.205), no gene assigned.
- H2O + 0.07 aXANTHOSINE-5-PHOSPHATE + 0.35 aATP + 0.65 ATP + 0.93 XANTHOSINE-5-PHOSPHATE + L-Glutamine => 1.2 H+ + 0.06 aGMP + L-Glutamate + 0.35 aPPI + AMP + 0.75 GMP + 0.19 aGMP + 0.65 PPi in the cytoplasm. GMP-SYN-GLUT-RXN:GMP synthetase (glutamine-hydrolysing) (EC 6.3.5.2), no gene assigned.
- 0.35 aATP + 0.78 H+ + 0.75 GMP + 0.65 ATP + 0.19 aGMP + 0.06 aGMP => 0.5 GDP + 0.5 ADP + 0.5 aADP + 0.5 aGDP in the cytoplasm. GUANYL-KIN-RXN:Guanylate kinase (EC 2.7.4.8), no gene assigned.
- 0.5 aGDP + 0.65 ATP + 0.5 GDP + 0.35 aATP <=> 0.35 aGTP + 0.5 ADP + 0.65 GTP + 0.5 aADP in the cytoplasm. GDPKIN-RXN:NIL (EC 2.7.4.6), no gene assigned.
- 0.5 GMP [plastid] + 0.9 ATP [plastid] + 1.4 H+ [cytoplasm] + 0.1 aATP [plastid] + 0.5 GMP [plastid] => 0.2 aADP [plastid] + 0.2 GDP [plastid] + 0.8 ADP [plastid] + 0.8 aGDP [plastid]. GUANYL-KIN-RXN:Guanylate kinase (EC 2.7.4.8), no gene assigned.
- 0.1 aATP + 0.8 aGDP + 0.9 ATP + 0.2 GDP <=> 0.8 ADP + 0.1 aGTP + 0.6 H+ + 0.9 GTP + 0.2 aADP in the plastid. GDPKIN-RXN:NIL (EC 2.7.4.6), no gene assigned.
- Reduced thioredoxin + 0.8 aGDP + 0.2 GDP => H2O + 1.1 H+ + 0.4 dGDP + 0.5 dGDP + 0.1 dGDP + Oxidized thioredoxin in the plastid. GDPREDUCT-RXN:NIL (EC 1.17.4.1), no gene assigned.
- 0.9 ATP + 0.1 aATP + 0.4 dGDP + 0.1 H+ + 0.5 dGDP + 0.1 dGDP => 0.1 dGTP + 0.4 dGTP + 0.2 aADP + 0.8 ADP + 0.5 dGTP in the plastid. DGDPKIN-RXN:NIL (EC 2.7.4.6), no gene assigned.
- 0.9 ATP + 0.1 aATP + 0.2 GDP + 0.8 aGDP <=> 0.2 aADP + 0.9 GTP + 0.6 H+ + 0.1 aGTP + 0.8 ADP in the mitochondrion. GDPKIN-RXN:NIL (EC 2.7.4.6), no gene assigned.